SRR9220693.asm1 (Gibbons-Lab/2021_microbiome_course_data): Fatty Acid Metabolism
Organism: an organism or community that the file does not name
58 reactions and 11 genes.
The model file names no subsystems; reactions are grouped by the subsystem or pathway that their identifiers have in BiGG, VMH, KEGG or MetaCyc, so a group may be only a fragment of its pathway.

reaction | equation | compartment | EC | gene rule | PMID
3HPTNCOAR: 3R 3 Hydroxypentanoyl CoA reductase | 3-Hydroxypentoyl-CoA + NADP+ → 3 Oxopentanoyl CoA + H+ + NADPH | cytosol | - | k141_22_239 | -
KAT33: 3 Oxopentanoyl CoA thiolase | 3 Oxopentanoyl CoA + CoA → Acetyl-CoA + Propanoyl-CoA | cytosol | - | - | -
FAS80_L: Fatty acid synthase  n C80   lumped reaction | Acetyl-CoA + 8 H+ + 3 Malonyl CoA + 6 NADPH → 3 CO2 + 4 CoA + 2 H2O + 6 NADP+ + Octanoate (n-C8:0) | cytosol | 2.3.1.85 | k141_25_188 | -
FAS100: Fatty acid synthase  n C100 | 3 H+ + Malonyl CoA + 2 NADPH + Octanoate (n-C8:0) → CO2 + CoA + Decanoate (n-C10:0) + H2O + 2 NADP+ | cytosol | 2.3.1.85 | k141_25_188 | -
FAS120: Fatty acid synthase  n C120 | Decanoate (n-C10:0) + 3 H+ + Malonyl CoA + 2 NADPH → CO2 + CoA + Dodecanoate (n-C12:0) + H2O + 2 NADP+ | cytosol | 2.3.1.85 | k141_25_188 | -
FAS140: Fatty acid synthase  n C140 | Dodecanoate (n-C12:0) + 3 H+ + Malonyl CoA + 2 NADPH → CO2 + CoA + H2O + 2 NADP+ + Tetradecanoate (n-C14:0) | cytosol | 2.3.1.85 | k141_25_188 | -
FAO1: Fatty acid oxidation (tetradecanoate) | ATP + 7 CoA + 6 FAD + 6 H2O + 6 NAD+ + Tetradecanoate (n-C14:0) → 7 Acetyl-CoA + AMP + 6 FADH2 + 6 H+ + 6 NADH + Diphosphate | cytosol | - | k141_22_239 | -
FAS160: Fatty acid synthase  n C160 | 3 H+ + Malonyl CoA + 2 NADPH + Tetradecanoate (n-C14:0) → CO2 + CoA + H2O + Hexadecanoate (n-C16:0) + 2 NADP+ | cytosol | 2.3.1.85 | k141_25_188 | -
FAO2: Fatty acid oxidation (n-C16:0) | ATP + 8 CoA + 7 FAD + 7 H2O + Hexadecanoate (n-C16:0) + 7 NAD+ → 8 Acetyl-CoA + AMP + 7 FADH2 + 7 H+ + 7 NADH + Diphosphate | cytosol | - | k141_22_239 | -
FAS180: Fatty acid synthase  n C180 | 3 H+ + Hexadecanoate (n-C16:0) + Malonyl CoA + 2 NADPH → CO2 + CoA + H2O + 2 NADP+ + Octadecanoate (n-C18:0) | cytosol | 2.3.1.85 | k141_25_188 | -
FAO3: Fatty acid oxidation (octadecanoate) | ATP + 9 CoA + 8 FAD + 8 H2O + 8 NAD+ + Octadecanoate (n-C18:0) → 9 Acetyl-CoA + AMP + 8 FADH2 + 8 H+ + 8 NADH + Diphosphate | cytosol | - | k141_22_239 | -
FAS181: Fatty acid synthase  n C181 | 4 H+ + Hexadecanoate (n-C16:0) + Malonyl CoA + 3 NADPH + O2 → CO2 + CoA + 3 H2O + 3 NADP+ + Octadecenoate (n-C18:1) | cytosol | - | k141_25_188 | -
FAO10 | ATP + 9 CoA + 7 FAD + 8 H2O + 8 NAD+ + Octadecenoate (n-C18:1) → 9 Acetyl-CoA + AMP + 7 FADH2 + 8 H+ + 8 NADH + Diphosphate | cytosol | - | k141_22_239 | -
FAS161: Fatty acid synthase  n C161 | 4 H+ + Malonyl CoA + 3 NADPH + O2 + Tetradecanoate (n-C14:0) → CO2 + CoA + 3 H2O + Hexadecenoate (n-C16:1) + 3 NADP+ | cytosol | - | k141_25_188 | -
FAO11 | ATP + 8 CoA + 6 FAD + 7 H2O + Hexadecenoate (n-C16:1) + 7 NAD+ → 8 Acetyl-CoA + AMP + 6 FADH2 + 7 H+ + 7 NADH + Diphosphate | cytosol | - | k141_22_239 | -
HMR_0188: Long-Chain-Fatty-Acid Coenzyme A Ligase | ATP + CoA + Dodecanoate (n-C12:0) → AMP + Dodecanoyl-CoA (n-C12:0CoA) + Diphosphate | cytosol | - | k141_10_1 or k141_11_6 or k141_22_290 or k141_22_473 | -
DESAT18: Stearoyl CoA desaturase  n C180CoA   n C181CoA | H+ + NADPH + O2 + Stearoyl-CoA (n-C18:0CoA) → 2 H2O + NADP+ + Octadecenoyl-CoA (n-C18:1CoA) | cytosol | 1.14.19.1 | - | -
ECOAH14: 3 hydroxyacyl CoA dehydratase  3 hydroxyheptanoyl CoA | H2O + Hep 2 enoyl CoA ⇌ 3 Hydroxyheptanoyl CoA | cytosol | - | k141_22_239 | -
HACD10i: 3 hydroxyacyl CoA dehydrogenase   3 oxoheptaryl CoA | 3 Hydroxyheptanoyl CoA + NAD+ → 3 oxoheptanoyl CoA + H+ + NADH | cytosol | - | k141_22_239 | -
ECOAH15: 3 hydroxyacyl CoA dehydratase  3 hydroxynonanoyl CoA | H2O + Nona 2 enoyl CoA ⇌ 3 Hydroxynonanoyl CoA | cytosol | - | k141_22_239 | -
HACD11i: 3 hydroxyacyl CoA dehydrogenase  3 oxononaryl CoA | 3 Hydroxynonanoyl CoA + NAD+ → 3 Oxononanoyl CoA + H+ + NADH | cytosol | - | k141_22_239 | -
ECOAH16: 3 hydroxyacyl CoA dehydratase  3 hydroxyphenyldecanoyl CoA | H2O + Phenyl deca 2 enoyl CoA ⇌ 3 Hydroxyphenyldecanoyl CoA | cytosol | - | k141_22_239 | -
HACD12i: 3 hydroxyacyl CoA dehydrogenase  3 oxophenydecanoyl CoA | 3 Hydroxyphenyldecanoyl CoA + NAD+ → 3 Oxophenyldecanoyl CoA + H+ + NADH | cytosol | - | k141_22_239 | -
ECOAH17: 3 hydroxyacyl CoA dehydratase  3 hydroxyphenylnonanoyl CoA | H2O + Phenyl nona 2 enoyl CoA ⇌ 3 Hydroxyphenylnonanoyl CoA | cytosol | - | k141_22_239 | -
HACD13i: 3 hydroxyacyl CoA dehydrogenase  3 oxophenynonanoyl CoA | 3 Hydroxyphenylnonanoyl CoA + NAD+ → 3 Oxophenylnonanoyl CoA + H+ + NADH | cytosol | - | k141_22_239 | -
ECOAH18: 3 hydroxyacyl CoA dehydratase  3 hydroxyphenyloctanoyl CoA | H2O + Phenyl octa 2 enoyl CoA ⇌ 3 Hydroxyphenyloctanoyl CoA | cytosol | - | k141_22_239 | -
HACD14i: 3 hydroxyacyl CoA dehydrogenase  3 oxophenyoctanoyl CoA | 3 Hydroxyphenyloctanoyl CoA + NAD+ → 3 Oxophenyloctanoyl CoA + H+ + NADH | cytosol | - | k141_22_239 | -
ECOAH19: 3 hydroxyacyl CoA dehydratase  3 hydroxyphenylheptanoyl CoA | H2O + Phenyl hepta 2 enoyl CoA ⇌ 3 Hydroxyphenylheptanoyl CoA | cytosol | - | k141_22_239 | -
HACD15i: 3 hydroxyacyl CoA dehydrogenase  3 oxophenyheptanoyl CoA | 3 Hydroxyphenylheptanoyl CoA + NAD+ → 3 Oxophenylheptanoyl CoA + H+ + NADH | cytosol | - | k141_22_239 | -
ECOAH20: 3 hydroxyacyl CoA dehydratase  3 hydroxyphenylhexanoyl CoA | H2O + Phenyl hexa 2 enoyl CoA ⇌ 3 Hydroxyphenylhexanoyl CoA | cytosol | - | k141_22_239 | -
HACD16i: 3 hydroxyacyl CoA dehydrogenase  3 oxophenyhexanoyl CoA | 3 Hydroxyphenylhexanoyl CoA + NAD+ → 3 Oxophenylhexanoyl CoA + H+ + NADH | cytosol | - | k141_22_239 | -
ECOAH21: 3 hydroxyacyl CoA dehydratase  3 hydroxyphenylpentanoyl CoA | H2O + Phenyl pent 2 enoyl CoA ⇌ 3 Hydroxyphenylpentanoyl CoA | cytosol | - | k141_22_239 | -
HACD17i: 3 hydroxyacyl CoA dehydrogenase  3 oxophenypentanoyl CoA | 3 Hydroxyphenylpentanoyl CoA + NAD+ → 3 Oxophenylpentanoyl CoA + H+ + NADH | cytosol | - | k141_22_239 | -
ECOAH22: 3 hydroxyacyl CoA dehydratase  3 hydroxyphenylbutyryl CoA | H2O + 4 Phenyl but 2 enoyl CoA ⇌ 3 Hydroxyphenylbutanoyl CoA | cytosol | - | k141_22_239 | -
HACD18i: 3 hydroxyacyl CoA dehydrogenase  3 oxophenybutyryl CoA | 3 Hydroxyphenylbutanoyl CoA + NAD+ → 3 Oxophenylbutanoyl CoA + H+ + NADH | cytosol | - | k141_22_239 | -
ECOAH23: 3 hydroxyacyl CoA dehydratase  3 hydroxy 6 acetylthiohexanoyl CoA | 6 acetylthiohex 2 enoyl CoA + H2O ⇌ 3 Hydroxy 6 acetylthiohexanoyl CoA | cytosol | - | k141_22_239 | -
HACD19i: 3 hydroxyacyl CoA dehydrogenase  3 oxo 6acetylthiohexanoyl CoA | 3 Hydroxy 6 acetylthiohexanoyl CoA + NAD+ → 3 Oxo 6 acetylthiohexanoyl CoA + H+ + NADH | cytosol | - | k141_22_239 | -
ECOAH27: 3 hydroxyacyl CoA dehydratase  3 hydroxy  7Z  tetradecenyl CoA | S 3 hydroxy 7Z tetradecenyl CoA ⇌ H2O + Trans cis tetradeca 2 7 dienoyl CoA | cytosol | - | k141_22_239 | -
ECOAH28: 3 hydroxyacyl CoA dehydratase  3 hydroxy  5Z  dodedecenyl CoA | S 3 hydroxy 5Z dodedecenyl CoA ⇌ Trans cis dodedeca 2 5 dienoyl CoA + H2O | cytosol | - | k141_22_239 | -
ECOAH31: 3 hydroxyacyl CoA dehydratase  3 hydroxy  5Z  tetradecenyl CoA | 3-hydroxy-(5Z)-dodecenoyl-CoA ⇌ H2O + Trans cis tetradeca 2 5 dienoyl CoA | cytosol | - | k141_22_239 | -
ECOAH36: 3 hydroxyacyl CoA dehydratase  3 hydroxy  5Z 8Z  tetradec dienyl CoA | S 3 hydroxy 5Z 8Z tetradecedienyl CoA ⇌ H2O + Trans cis cis tetradec 2 5 8 trienoyl CoA | cytosol | - | k141_22_239 | -
ECOAH37: 3 hydroxyacyl CoA dehydratase  3 hydroxy  6Z  dodedecenyl CoA | S 3 hydroxy 6Z dodedecenyl CoA ⇌ Trans cis dodedec 2 6 dienoyl CoA + H2O | cytosol | - | k141_22_239 | -
ECOAH38: 3 hydroxyacyl CoA dehydratase  3 hydroxy  4Z  decenyl CoA | 3 Hydroxy 4Z decenoyl CoA ⇌ 2 trans 4 cis decadienoyl CoA + H2O | cytosol | - | k141_22_239 | -
24DECOAR: 2 4 dienoyl CoA reductase | 2 trans 4 cis decadienoyl CoA + H+ + NADPH → Trans-Dec-2-enoyl-CoA + NADP+ | cytosol | - | k141_5_53 | -
FACOAE1829Z12Z: Linoleoyl-CoA hydrolase (18:2(9Z,12Z)) | H2O + Linoleic coenzyme A → CoA + H+ + Linoleic acid (all cis C18:2) n-6 | cytosol | 3.1.2.2 | k141_25_21 | -
FACOAL141: Fatty acid  CoA ligase  tetradecenoate | ATP + CoA + Tetradecenoate (n-C14:1) → AMP + Diphosphate + Tetradecenoyl-CoA (n-C14:1CoA) | cytosol | 6.2.1.3 | k141_10_1 or k141_11_6 or k141_22_290 or k141_22_352 or k141_22_473 | -
HACD22i: 3 hydroxyacyl CoA dehydrogenase  3 oxo  7Z  tetradecenyl CoA | S 3 hydroxy 7Z tetradecenyl CoA + NAD+ → 3 oxo 7Z tetradecenyl CoA + H+ + NADH | cytosol | - | k141_22_239 | -
HACD23i: 3 hydroxyacyl CoA dehydrogenase  3 oxo  5Z  dodedecenyl CoA | S 3 hydroxy 5Z dodedecenyl CoA + NAD+ → 3 oxo 5Z dodedecenyl CoA + H+ + NADH | cytosol | - | k141_22_239 | -
HACD26i: 3 hydroxyacyl CoA dehydrogenase  3 oxo  5Z  tetradecenyl CoA | 3-hydroxy-(5Z)-dodecenoyl-CoA + NAD+ → 3 oxo 5Z tetradecenyl CoA + H+ + NADH | cytosol | - | k141_22_239 | -
HACD31i: 3 hydroxyacyl CoA dehydrogenase  3 oxo  5Z 8Z  tetradec dienyl CoA | S 3 hydroxy 5Z 8Z tetradecedienyl CoA + NAD+ → 3 oxo 5Z 8Z tetradec dienyl CoA + H+ + NADH | cytosol | - | k141_22_239 | -
HACD32i: 3 hydroxyacyl CoA dehydrogenase  3 oxo  6Z  dodedecenyl CoA | S 3 hydroxy 6Z dodedecenyl CoA + NAD+ → 3 oxo 6Z dodedecenyl CoA + H+ + NADH | cytosol | - | k141_22_239 | -
HACD33i: 3 hydroxyacyl CoA dehydrogenase  3 oxo  4Z  decenyl CoA | 3 Hydroxy 4Z decenoyl CoA + NAD+ → 3 oxo 4Z decenoyl CoA + H+ + NADH | cytosol | - | k141_22_239 | -
HMR_0260: Palmitoyl Coenzyme A Hydrolase | H2O + Vaccenyl coenzyme A → CoA + H+ + Vaccenic acid | cytosol | - | k141_25_21 | -
MCD: Malonyl-CoA Decarboxylase cytoplasmic | H+ + Malonyl CoA → Acetyl-CoA + CO2 | cytosol | 4.1.1.9 | k141_25_189 and k141_25_190 | -
FACOAE50: Fatty acid CoA thioesterase  pentanoate | H2O + Pentanoyl-CoA → CoA + H+ + Pentanoate | cytosol | - | k141_25_21 | -
FACOAL50i: Fatty acid  CoA ligase  pentanoate | ATP + CoA + Pentanoate → AMP + Diphosphate + Pentanoyl-CoA | cytosol | - | - | -
FACOAE70: Fatty acid CoA thioesterase  heptanoate | H2O + Heptanoyl-COA → CoA + H+ + Heptanoate | cytosol | - | k141_25_21 | -
FACOAL_70_c: Acyl-CoA synthetase (7:0) | ATP + CoA + Heptanoate → AMP + Heptanoyl-COA + Diphosphate | cytosol | - | k141_11_6 or k141_22_352 | -